Reactions with no subsystem in Thauera sp. (strain MZ1T) (part 3 of 5)
Subsystem of Path2Models BMID000000140233, a genome-scale metabolic model of Thauera sp. (strain MZ1T). It holds 740 reactions and 603 genes.

287. MNXR64047_i, EC 2.3.1.41
   a cis-delta13-C32:1-[acp] + a malonyl-[acp] <=> a cis-delta15-3-oxo-C34:1-[acp] + CO(2) + holo-[acyl-carrier protein]  (intracellular)
   Genes: MetaCyc_GHEJ_2362_MONOMER

288. MNXR64051_i, EC 1.1.1.100
   H(+) + a cis-delta15-3-oxo-C34:1-[acp] + NADPH <=> a cis-delta15-3-hydroxyC34:1-[acp] + NADP(+)  (intracellular)
   Genes: MetaCyc_GHEJ_2360_MONOMER

289. MNXR63197_i
   H(+) + 3-oxo-3-phenylpropionyl-CoA + NADPH <=> 3-hydroxy-3-phenylpropionyl-CoA + NADP(+)  (intracellular)

290. MNXR22491_i
   H2O + (E)-cinnamoyl-CoA(4-) <=> 3-hydroxy-3-phenylpropionyl-CoA  (intracellular)

291. MNXR64079_i, EC 1.1.1.100
   H(+) + a cis,cis-delta17,29-3-oxo-C48:2-[acp] + NADPH <=> a cis,cis-delta17,29-3-hydroxyC48:2-[acp] + NADP(+)  (intracellular)
   Genes: MetaCyc_GHEJ_2360_MONOMER

292. MNXR64035_i, EC 1.1.1.100
   H(+) + a cis-delta9-3-oxo-C28:1-[acp] + NADPH <=> a cis-delta9-3-hydroxyC28:1-[acp] + NADP(+)  (intracellular)
   Genes: MetaCyc_GHEJ_2360_MONOMER

293. MNXR64021_i, EC 1.1.1.100
   H(+) + a cis-delta11-3-oxo-C30:1-[acp] + NADPH <=> a cis-delta11-3-hydroxyC30:1-[acp] + NADP(+)  (intracellular)
   Genes: MetaCyc_GHEJ_2360_MONOMER

294. MNXR23882_i, EC 1.1.1.100
   H(+) + NADPH + a 3-oxo-palmitoyl-[acp] <=> an (R)-3-hydroxypalmitoyl-[acp] + NADP(+)  (intracellular)
   Genes: MetaCyc_GHEJ_2360_MONOMER

295. MNXR20008_i, EC 4.2.1.59
   H2O + a trans hexadecenoyl-[acp] <=> an (R)-3-hydroxypalmitoyl-[acp]  (intracellular)

296. MNXR64043_i, EC 1.1.1.100
   H(+) + a cis-delta21-3-oxo-C40:1-[acp] + NADPH <=> a cis-delta21-3-hydroxyC40:1-[acp] + NADP(+)  (intracellular)
   Genes: MetaCyc_GHEJ_2360_MONOMER

297. MNXR64031_i, EC 1.1.1.100
   H(+) + a cis,cis-delta13,25-3-oxo-C44:2-[acp] + NADPH <=> a cis,cis-delta13,25-3-hydroxyC44:2-[acp] + NADP(+)  (intracellular)
   Genes: MetaCyc_GHEJ_2360_MONOMER

298. MNXR23892_i, EC 1.1.1.100
   H(+) + a 3-oxo-cis-vaccenoyl-[acp] + NADPH <=> a (R)-3-hydroxy-cis-vaccenoyl-[acp] + NADP(+)  (intracellular)
   Genes: MetaCyc_GHEJ_2360_MONOMER

299. MNXR23893_i, EC 4.2.1.59
   a (R)-3-hydroxy-cis-vaccenoyl-[acp] <=> a cis-vaccen-2-enoyl-[acp] + H2O  (intracellular)

300. MNXR20965_i, EC 1.1.1.100
   H(+) + a 3-oxo-cis-Δ7-tetradecenoyl-[acp] + NADPH <=> a 3R-hydroxy cis Δ7-tetradecenoyl-[acp] + NADP(+)  (intracellular)
   Genes: MetaCyc_GHEJ_2360_MONOMER

301. MNXR20966_i, EC 4.2.1.59
   a 3R-hydroxy cis Δ7-tetradecenoyl-[acp] <=> a trans-Δ3-cis-Δ7-tetradecenoyl-[acp] + H2O  (intracellular)

302. MNXR64085_i, EC 1.1.1.100
   H(+) + a cis,cis-delta11,29-3-oxo-C48:2-[acp] + NADPH <=> a cis,cis-delta11,29-3-hydroxy C48:2-[acp] + NADP(+)  (intracellular)
   Genes: MetaCyc_GHEJ_2360_MONOMER

303. MNXR64074_i, EC 1.1.1.100
   H(+) + a cis,cis-delta21,39-3-oxo-C58:2-[acp] + NADPH <=> a cis,cis-delta21,39-3-hydroxyC58:2-[acp] + NADP(+)  (intracellular)
   Genes: MetaCyc_GHEJ_2360_MONOMER

304. MNXR64040_i, EC 1.1.1.100
   H(+) + a cis,cis-delta7,19-3-oxo-C38:2-[acp] + NADPH <=> a cis,cis-delta7,19-3-hydroxyC38:2-[acp] + NADP(+)  (intracellular)
   Genes: MetaCyc_GHEJ_2360_MONOMER

305. MNXR21510_i, EC 1.1.1.100
   H(+) + a 3-oxo-pimelyl-[acp] methyl ester + NADPH <=> a 3R-hydroxypimelyl-[acp] methyl ester + NADP(+)  (intracellular)
   Genes: MetaCyc_GHEJ_2360_MONOMER

306. MNXR64091_i, EC 1.1.1.100
   H(+) + a cis,cis-delta19,31-3-oxo-C50:2-[acp] + NADPH <=> a cis,cis-delta19,31-3-hydroxyC50:2-[acp] + NADP(+)  (intracellular)
   Genes: MetaCyc_GHEJ_2360_MONOMER

307. MNXR24442_i, EC 1.1.1.100
   NADPH + a 3-oxo-behenoyl-[acp] <=> NADP(+) + a (R)-3-hydroxybehenoyl-[acp]  (intracellular)
   Genes: MetaCyc_GHEJ_2360_MONOMER

308. MNXR64024_i, EC 1.1.1.100
   H(+) + a cis,cis-delta5,23-3-oxo-C42:2-[acp] + NADPH <=> a cis,cis-delta5,23-3-hydroxyC42:2-[acp] + NADP(+)  (intracellular)
   Genes: MetaCyc_GHEJ_2360_MONOMER

309. MNXR64017_i, EC 1.1.1.100
   H(+) + a cis,cis-delta15,33-3-oxo-C52:2-[acp] + NADPH <=> a cis,cis-delta15,33-3-hydroxy C52:2-[acp] + NADP(+)  (intracellular)
   Genes: MetaCyc_GHEJ_2360_MONOMER

310. MNXR23932_i, EC 1.1.1.100
   H(+) + a 3-oxo-stearoyl-[acp] + NADPH <=> a (R)-3-hydroxystearoyl-[acp] + NADP(+)  (intracellular)
   Genes: MetaCyc_GHEJ_2360_MONOMER

311. MNXR23933_i, EC 4.2.1.59
   a trans-octadec-2-enoyl-[acp] + H2O <=> a (R)-3-hydroxystearoyl-[acp]  (intracellular)

312. MNXR64080_i, EC 1.1.1.100
   H(+) + a cis-delta5-3-oxo-C24:1-[acp] + NADPH <=> a cis-delta5-3-hydroxyC24:1-[acp] + NADP(+)  (intracellular)
   Genes: MetaCyc_GHEJ_2360_MONOMER

313. MNXR64056_i, EC 1.1.1.100
   H(+) + a cis,cis-delta7,25-3-oxo-C44:2-[acp] + NADPH <=> a cis,cis-delta7,25-3-hydroxyC44:2-[acp] + NADP(+)  (intracellular)
   Genes: MetaCyc_GHEJ_2360_MONOMER

314. MNXR62742_i, EC 1.1.1.100
   H(+) + NADPH + a 3-oxo-docosapentaenoyl [acp] <=> NADP(+) + 3R-hydroxy-docosapentaenoyl [acp]  (intracellular)
   Genes: MetaCyc_GHEJ_2360_MONOMER

315. MNXR20969_i, EC 1.1.1.100
   H(+) + a 3-oxo-cis-Δ9-hexadecenoyl-[acp] + NADPH <=> a 3R-hydroxy cis Δ9-hexadecenoyl-[acp] + NADP(+)  (intracellular)
   Genes: MetaCyc_GHEJ_2360_MONOMER

316. MNXR20970_i, EC 4.2.1.59
   a 3R-hydroxy cis Δ9-hexadecenoyl-[acp] <=> a trans-Δ3-cis-Δ9-hexadecenoyl-[acp] + H2O  (intracellular)

317. MNXR23864_i, EC 1.1.1.100
   H(+) + NADPH + a 3-oxo-hexanoyl-[acp] <=> an (R)-3-hydroxyhexanoyl-[acp] + NADP(+)  (intracellular)
   Genes: MetaCyc_GHEJ_2360_MONOMER

318. MNXR23865_i, EC 4.2.1.59
   H2O + a trans hex-2-enoyl-[acp] <=> an (R)-3-hydroxyhexanoyl-[acp]  (intracellular)

319. MNXR62733_i, EC 1.1.1.100
   H(+) + NADPH + 3-oxo-eicosatrienoyl-CoA <=> NADP(+) + 3-hydroxy-eicosatrienoyl-CoA  (intracellular)
   Genes: MetaCyc_GHEJ_2360_MONOMER

320. MNXR23861_i, EC 1.1.1.100
   H(+) + NADPH + an acetoacetyl-[acp] <=> NADP(+) + a (R)-3-hydroxybutanoyl-[acp]  (intracellular)
   Genes: MetaCyc_GHEJ_2360_MONOMER

321. MNXR20006_i, EC 4.2.1.59
   H2O + a crotonyl-[acp] <=> a (R)-3-hydroxybutanoyl-[acp]  (intracellular)

322. MNXR64075_i, EC 1.1.1.100
   H(+) + a cis,cis-delta11,23-3-oxo-C42:2-[acp] + NADPH <=> a cis,cis-delta11,23-3-hydroxyC42:2-[acp] + NADP(+)  (intracellular)
   Genes: MetaCyc_GHEJ_2360_MONOMER

323. MNXR23874_i, EC 1.1.1.100
   H(+) + NADPH + a 3-oxo-dodecanoyl-[acp] <=> a (R)-3-hydroxydodecanoyl-[acp] + NADP(+)  (intracellular)
   Genes: MetaCyc_GHEJ_2360_MONOMER

324. MNXR23875_i, EC 4.2.1.59
   H2O + a trans dodec-2-enoyl-[acp] <=> a (R)-3-hydroxydodecanoyl-[acp]  (intracellular)

325. MNXR64058_i, EC 1.1.1.100
   H(+) + a cis,cis-delta5,17-3-oxo-C36:2-[acp] + NADPH <=> a cis,cis-delta5,17-3-hydroxyC36:2[acp] + NADP(+)  (intracellular)
   Genes: MetaCyc_GHEJ_2360_MONOMER

326. MNXR64025_i, EC 1.1.1.100
   H(+) + a cis,cis-delta17,35-3-oxo-C54:2-[acp] + NADPH <=> a cis,cis-delta17,35-3-hydroxyC54:2-[acp] + NADP(+)  (intracellular)
   Genes: MetaCyc_GHEJ_2360_MONOMER

327. MNXR23871_i, EC 1.1.1.100
   H(+) + NADPH + a 3-oxo-decanoyl-[acp] <=> NADP(+) + an (R)-3-hydroxydecanoyl-[acp]  (intracellular)
   Genes: MetaCyc_GHEJ_2360_MONOMER

328. MNXR20342_i, EC 4.2.1.59
   H2O + a trans-Δ2-decenoyl-[acp] <=> an (R)-3-hydroxydecanoyl-[acp]  (intracellular)

329. MNXR64037_i, EC 1.1.1.100
   H(+) + a cis,cis-delta9,21-3-oxo-C40:2-[acp] + NADPH <=> a cis,cis-delta9,21-3-hydroxyC40:2-[acp] + NADP(+)  (intracellular)
   Genes: MetaCyc_GHEJ_2360_MONOMER

330. MNXR23868_i, EC 1.1.1.100
   H(+) + NADPH + a 3-oxo-octanoyl-[acp] <=> a (R)-3-hydroxyoctanoyl-[acp] + NADP(+)  (intracellular)
   Genes: MetaCyc_GHEJ_2360_MONOMER

331. MNXR20007_i, EC 4.2.1.59
   H2O + a trans oct-2-enoyl-[acp] <=> a (R)-3-hydroxyoctanoyl-[acp]  (intracellular)

332. MNXR64011_i, EC 1.1.1.100
   H(+) + a cis,cis-delta13,31-3-oxo-C50:2-[acp] + NADPH <=> a cis,cis-delta13,31-3-hydroxy C50:2-[acp] + NADP(+)  (intracellular)
   Genes: MetaCyc_GHEJ_2360_MONOMER

333. MNXR23878_i, EC 1.1.1.100
   H(+) + NADPH + a 3-oxo-myristoyl-[acp] <=> NADP(+) + an (3R)-3-hydroxymyristoyl-[acp]  (intracellular)
   Genes: MetaCyc_GHEJ_2360_MONOMER

334. MNXR38095_i, EC 2.3.1.129
   UDP-N-acetyl-alpha-D-glucosamine(2-) + an (3R)-3-hydroxymyristoyl-[acp] <=> UDP-3-O-[(3R)-3-hydroxytetradecanoyl]-N-acetyl-alpha-D-glucosamine + holo-[acyl-carrier protein]  (intracellular)
   Genes: MetaCyc_GHEJ_2198_MONOMER

335. MNXR64038_i, EC 2.3.1.41
   a cis-docos-3-enoyl-[acp] + a malonyl-[acp] <=> a cis-delta5-3-oxo-C24:1-[acp] + CO(2) + holo-[acyl-carrier protein]  (intracellular)
   Genes: MetaCyc_GHEJ_2362_MONOMER

336. MNXR37881_i, EC 2.3.1.41
   CO(2) + a 3-oxo-octanoyl-[acp] + holo-[acyl-carrier protein] <=> a malonyl-[acp] + a hexanoyl-[acp]  (intracellular)

337. MNXR24531_i, EC 2.3.1.41
   CoA + CO(2) + a 3-oxo-behenoyl-[acp] <=> icosanoyl-CoA(4-) + a malonyl-[acp]  (intracellular)
   Genes: MetaCyc_GHEJ_2362_MONOMER

338. MNXR61508_i, EC 2.3.1.41
   CO(2) + a 3-oxoacyl-[acp] + holo-[acyl-carrier protein] <=> a malonyl-[acp] + acyl-[acyl-carrier protein]  (intracellular)
   Genes: MetaCyc_GHEJ_2362_MONOMER

339. MNXR47463_i, EC 2.3.1.41
   CO(2) + an acetoacetyl-[acp] + holo-[acyl-carrier protein] <=> acetyl-[acyl-carrier protein] + a malonyl-[acp]  (intracellular)
   Genes: MetaCyc_GHEJ_2358_MONOMER

340. MNXR37883_i, EC 2.3.1.41
   CO(2) + a 3-oxo-dodecanoyl-[acp] + holo-[acyl-carrier protein] <=> a decanoyl-[acp] + a malonyl-[acp]  (intracellular)

341. MNXR23951_i, EC 1.3.1.9
   H(+) + NADH(2-) + a trans-Δ2-decenoyl-[acp] <=> a decanoyl-[acp] + NAD(+)  (intracellular)

342. MNXR63795_i, EC 2.3.1.41
   H(+) + a decanoyl-[acp] + malonyl-CoA <=> CoA + CO(2) + a 3-oxo-dodecanoyl-[acp]  (intracellular)
   Genes: MetaCyc_GHEJ_2362_MONOMER

343. MNXR62608_i, EC 4.1.1.32
   CO(2) + phosphoenolpyruvate + IDP <=> ITP(3-) + oxaloacetate  (intracellular)
   Genes: MetaCyc_GHEJ_1098_MONOMER

344. MNXR63788_i, EC 2.3.1.41
   H(+) + a palmitoyl-[acp] + malonyl-CoA <=> a 3-oxo-stearoyl-[acp] + CoA + CO(2)  (intracellular)
   Genes: MetaCyc_GHEJ_2362_MONOMER

345. RXN3O-1803
   a palmitoyl-[acp] + a malonyl-[acp] <=> a 3-oxo-stearoyl-[acp] + CO(2) + holo-[acyl-carrier protein]  (intracellular)

346. MNXR64018_i, EC 2.3.1.41
   a cis-delta19-C38:1-[acp] + a malonyl-[acp] <=> a cis-delta21-3-oxo-C40:1-[acp] + CO(2) + holo-[acyl-carrier protein]  (intracellular)

347. MNXR37880_i, EC 2.3.1.41
   CO(2) + a 3-oxo-hexanoyl-[acp] + holo-[acyl-carrier protein] <=> a butyryl-[acp] + a malonyl-[acp]  (intracellular)

348. MNXR23948_i, EC 1.3.1.9
   H(+) + NADH(2-) + a crotonyl-[acp] <=> a butyryl-[acp] + NAD(+)  (intracellular)

349. MNXR63792_i, EC 2.3.1.41
   H(+) + a butyryl-[acp] + malonyl-CoA <=> CoA + CO(2) + a 3-oxo-hexanoyl-[acp]  (intracellular)
   Genes: MetaCyc_GHEJ_2362_MONOMER

350. MNXR61836_i, EC 2.3.1.37
   H(+) + glycine + succinyl-CoA <=> CoA + CO(2) + 5-aminolevulinate  (intracellular)
   Genes: MetaCyc_GHEJ_534_MONOMER

351. MNXR63793_i, EC 2.3.1.41
   H(+) + a hexanoyl-[acp] + malonyl-CoA <=> CoA + CO(2) + a 3-oxo-octanoyl-[acp]  (intracellular)
   Genes: MetaCyc_GHEJ_2362_MONOMER

352. MNXR63796_i, EC 2.3.1.41
   H(+) + a dodecanoyl-[acp] + malonyl-CoA <=> CoA + CO(2) + a 3-oxo-myristoyl-[acp]  (intracellular)
   Genes: MetaCyc_GHEJ_2362_MONOMER

353. MNXR64033_i, EC 2.3.1.41
   a cis-delta7-C26:1-[acp] + a malonyl-[acp] <=> a cis-delta9-3-oxo-C28:1-[acp] + CO(2) + holo-[acyl-carrier protein]  (intracellular)

354. MNXR38093_i, EC 2.3.1.191
   H(+) + UDP-2,3-bis(3-hydroxytetradecanoyl)-D-glucosamine(2-) + holo-[acyl-carrier protein] <=> UDP-3-O-[(3R)-3-hydroxytetradecanoyl]-D-glucosamine(1-) + an (3R)-3-hydroxymyristoyl-[acp]  (intracellular)
   Genes: MetaCyc_GHEJ_2200_MONOMER

355. MNXR23879_i, EC 4.2.1.59
   H2O + a trans tetradec-2-enoyl-[acp] <=> an (3R)-3-hydroxymyristoyl-[acp]  (intracellular)
   Genes: MetaCyc_GHEJ_2199_MONOMER

356. MNXR20389_i, EC 1.4.4.2
   glycine + a [glycine-cleavage complex H protein] N6-lipoyl-L-lysine <=> a [glycine-cleavage complex H protein] N6-aminomethyldihydrolipoyl-L-lysine + CO(2)  (intracellular)
   Genes: MetaCyc_GHEJ_3159_MONOMER or MetaCyc_GHEJ_3161_MONOMER

357. MNXR55115_i, EC 3.5.1.6
   H(+) + H(+) + 3-ureido-isobutyrate + H2O <=> CO(2) + NH4(+) + (R)-3-aminoisobutyric acid zwitterion  (intracellular)

358. MNXR24112_i, EC 1.2.4.1
   H(+) + pyruvate + a [pyruvate dehydrogenase E2 protein] N6-lipoyl-L-lysine <=> CO(2) + a [pyruvate dehydrogenase E2 protein] N6-S-acetyldihydrolipoyl-L-lysine  (intracellular)
   Genes: MetaCyc_GHEJ_3144_MONOMER or MetaCyc_GHEJ_1423_MONOMER or MetaCyc_GHEJ_1993_MONOMER

359. MNXR62612_i
   Thiamine diphosphate + a [pyruvate dehydrogenase E2 protein] N6-S-acetyldihydrolipoyl-L-lysine <=> a [pyruvate dehydrogenase E2 protein] N6-lipoyl-L-lysine + 2-Hydroxyethyl-ThPP  (intracellular)
   Genes: MetaCyc_GHEJ_3144_MONOMER or MetaCyc_GHEJ_1423_MONOMER or MetaCyc_GHEJ_1993_MONOMER

360. 2-Acetolactate pyruvate-lyase (carboxylating), EC 2.2.1.6
   pyruvate + 2-Hydroxyethyl-ThPP <=> H(+) + 2-acetyllactate + Thiamine diphosphate  (intracellular)
   Genes: Tmz1t_2773 or Tmz1t_2774 or Tmz1t_2879 or Tmz1t_3075 or Tmz1t_3076

361. MNXR63289_i
   H(+) + 2-acetyllactate + an oxidized electron acceptor <=> CO(2) + butane-2,3-dione + AH2  (intracellular)

362. MNXR57578_i, EC 4.1.99.19
   2 H(+) + 2-iminoacetate + 5'-deoxyadenosine + L-methionine zwitterion + 4-methylphenol + an oxidized electron acceptor <=> S-adenosyl-L-methionine + AH2 + L-tyrosine zwitterion  (intracellular)

363. donor:hydrogen-peroxide oxidoreductase, EC 1.11.1.16, 1.11.1.21, 1.11.1.7
   2 H2O + an oxidized electron acceptor <=> hydrogen peroxide + AH2  (intracellular)
   Genes: MetaCyc_GHEJ_63_MONOMER

364. MNXR62680_i, EC 1.3.99.-
   AH2 + (2E)-3-[(3aS,4S,5R,7aS)-5-hydroxy-7a-methyl-1-oxo-octahydro-1H-inden-4-yl]prop-2-enoyl-CoA <=> 5-hydroxy-3-[(3aS,4S,5R,7aS)-7a-methyl-1,5-dioxo-octahydro-1H-inden-4-yl]propanoyl-CoA + an oxidized electron acceptor  (intracellular)
   Genes: MetaCyc_GHEJ_738_MONOMER

365. MNXR22342_i, EC 1.1.1.145
   H(+) + NADPH + 3-[(3aS,4S,7aS)-7a-methyl-1,5-dioxo-octahydro-1H-inden-4-yl]propanoyl-CoA <=> 5-hydroxy-3-[(3aS,4S,5R,7aS)-7a-methyl-1,5-dioxo-octahydro-1H-inden-4-yl]propanoyl-CoA + NADP(+)  (intracellular)

366. MNXR64073_i, EC 1.1.1.100
   H(+) + a cis,cis-delta9,27-3-oxo-C46:2-[acp] + NADPH <=> a cis,cis-delta9,27-3-hydroxyC46:2-[acp] + NADP(+)  (intracellular)
   Genes: MetaCyc_GHEJ_2360_MONOMER

367. MNXR64065_i, EC 1.1.1.100
   H(+) + a cis,cis-delta15,27-3-oxo-C46:2-[acp] + NADPH <=> a cis,cis-delta15,27-3-hydroxyC46:2-[acp] + NADP(+)  (intracellular)
   Genes: MetaCyc_GHEJ_2360_MONOMER

368. MNXR64059_i, EC 1.1.1.100
   H(+) + a cis,cis-delta19,37-3-oxo-C56:2-[acp] + NADPH <=> a cis,cis-delta19,37-3-hydroxy-C56:2-[acp] + NADP(+)  (intracellular)
   Genes: MetaCyc_GHEJ_2360_MONOMER

369. MNXR23888_i, EC 1.1.1.100
   H(+) + a 3-oxo-petroslinoyl-[acp] + NADPH <=> a (R)-3-hydroxypetroselinoyl-[acp] + NADP(+)  (intracellular)
   Genes: MetaCyc_GHEJ_2360_MONOMER

370. MNXR21506_i, EC 1.1.1.100
   H(+) + a 3-oxo-glutaryl-[acp] methyl ester + NADPH <=> a 3R-hydroxyglutaryl-[acp] methyl ester + NADP(+)  (intracellular)
   Genes: MetaCyc_GHEJ_2360_MONOMER

371. MNXR62989_i, EC 1.1.1.100
   H(+) + NADPH + 3-oxo-docosapentaenoyl-CoA <=> NADP(+) + 3-hydroxy-docosapentaenoyl-CoA  (intracellular)
   Genes: MetaCyc_GHEJ_2360_MONOMER

372. MNXR24381_i, EC 1.3.1.-
   a (1'-hydroxy-3',5'-dioxo-2'-(3''-oxobutanoyl)cyclohexyl)-3,5-dioxohexanethioate-[PKS-acp] + NADPH <=> a (1',5'-dihydroxy-3'-oxo-2'-(3''-oxobutanoyl)cyclohexyl)-3,5-dioxohexanethioate-[PKS-acp] + NADP(+)  (intracellular)
   Genes: MetaCyc_GHEJ_1665_MONOMER or MetaCyc_GHEJ_4045_MONOMER

373. MNXR19616_i, EC 1.1.1.100
   H(+) + NADPH + a 3-oxoacyl-[acp] <=> NADP(+) + a (3R)-3-hydroxyacyl-[acyl-carrier protein]  (intracellular)
   Genes: MetaCyc_GHEJ_2360_MONOMER

374. MNXR19611_i, EC 4.2.1.59
   H2O + a trans-2-enoyl-[acyl-carrier protein] <=> a (3R)-3-hydroxyacyl-[acyl-carrier protein]  (intracellular)

375. MNXR62516_i, EC 1.2.1.-
   H(+) + H(+) + apo-4'-lycopenoate + NADPH <=> apo-4'-lycopenal + H2O + NADP(+)  (intracellular)
   Genes: MetaCyc_GHEJ_1862_MONOMER or MetaCyc_GHEJ_2923_MONOMER or MetaCyc_GHEJ_3917_MONOMER or MetaCyc_GHEJ_4016_MONOMER

376. RXN-14023
   glycolaldehyde + H(+) + NADPH <=> ethylene glycol + NADP(+)  (intracellular)
   Genes: MetaCyc_GHEJ_1862_MONOMER or MetaCyc_GHEJ_2923_MONOMER or MetaCyc_GHEJ_3917_MONOMER or MetaCyc_GHEJ_4016_MONOMER

377. MNXR32099_i, EC 1.3.1.54
   H(+) + NADPH + precorrin-6A <=> NADP(+) + precorrin-6B  (intracellular)

378. MNXR1262_i
   H(+) + cobalt-precorrin-6A + NADPH <=> cobalt-precorrin-6B + NADP(+)  (intracellular)

379. MNXR17541_i, EC 2.1.1.-
   H(+) + S-adenosyl-L-homocysteine + cobalt-precorrin-7 <=> S-adenosyl-L-methionine + cobalt-precorrin-6B  (intracellular)

380. MNXR24845_i, EC 2.1.1.33
   S-adenosyl-L-homocysteine + N7-methylguanine46 in tRNA <=> guanine46 in tRNA + S-adenosyl-L-methionine  (intracellular)
   Genes: MetaCyc_GHEJ_4033_MONOMER

381. MNXR64212_i, EC 2.1.1.35
   H(+) + S-adenosyl-L-homocysteine + a tRNA containing 5-methyluridine54 <=> S-adenosyl-L-methionine + a tRNA uridine54  (intracellular)
   Genes: MetaCyc_GHEJ_1986_MONOMER

382. RXN-13826
   precorrin-7: C44H52N4O14 + S-adenosyl-L-methionine <=> precorrin-8X(7-) + S-adenosyl-L-homocysteine + 2 H(+)  (intracellular)
   Genes: MetaCyc_GHEJ_3710_MONOMER

383. RXN-13824
   precorrin-6B + S-adenosyl-L-methionine <=> precorrin-7: C44H52N4O14 + S-adenosyl-L-homocysteine + CO(2) + 3 H(+)  (intracellular)
   Genes: MetaCyc_GHEJ_3710_MONOMER

384. MNXR37817_i, EC 2.1.1.133
   S-adenosyl-L-homocysteine + cobalt-precorrin-5A <=> S-adenosyl-L-methionine + cobalt-precorrin-4  (intracellular)
   Genes: MetaCyc_GHEJ_3706_MONOMER

385. MNXR37816_i, EC 2.1.1.131
   H(+) + S-adenosyl-L-methionine + cobalt-precorrin-3 <=> S-adenosyl-L-homocysteine + cobalt-precorrin-4  (intracellular)
   Genes: MetaCyc_GHEJ_3713_MONOMER

386. MNXR35271_i, EC 2.1.1.64
   H(+) + S-adenosyl-L-homocysteine + ubiquinol-9 <=> S-adenosyl-L-methionine + 3-demethylubiquinol-9  (intracellular)
   Genes: MetaCyc_GHEJ_1737_MONOMER

387. MNXR23718_i, EC 2.1.1.64
   H(+) + ubiquinol-7 + S-adenosyl-L-homocysteine <=> S-adenosyl-L-methionine + 3-demethylubiquinol-7  (intracellular)
   Genes: MetaCyc_GHEJ_1737_MONOMER

388. MNXR32316_i, EC 2.1.1.152
   H(+) + S-adenosyl-L-homocysteine + acetate + precorrin-6A <=> precorrin-5(8-) + S-adenosyl-L-methionine + H2O  (intracellular)

389. MNXR1632_i, EC 2.1.1.64
   H(+) + S-adenosyl-L-homocysteine + ubiquinol-8 <=> S-adenosyl-L-methionine + 3-demethylubiquinol-8  (intracellular)

390. MNXR9219_i, EC 2.1.1.196
   2 H(+) + S-adenosyl-L-methionine + cobalt-precorrin-7 <=> CO(2) + S-adenosyl-L-homocysteine + cobalt-precorrin-8x  (intracellular)

391. MNXR37818_i
   cobalt-precorrin-8x <=> cobyrinate  (intracellular)
   Genes: MetaCyc_GHEJ_3708_MONOMER

392. MNXR37815_i, EC 2.1.1.151
   H(+) + S-adenosyl-L-homocysteine + cobalt-precorrin-3 <=> S-adenosyl-L-methionine + cobalt-precorrin-2  (intracellular)
   Genes: MetaCyc_GHEJ_3711_MONOMER

393. MNXR63613_i, EC 4.99.1.3
   4 H(+) + cobalt-precorrin-2 <=> precorrin-2(7-) + Co(2+)  (intracellular)

394. MNXR4115_i, EC 2.1.1.130
   H(+) + precorrin-3A(7-) + S-adenosyl-L-homocysteine <=> S-adenosyl-L-methionine + precorrin-2(7-)  (intracellular)
   Genes: MetaCyc_GHEJ_3711_MONOMER

395. MNXR13760_i, EC 2.1.1.64
   H(+) + S-adenosyl-L-homocysteine + ubiquinol-6 <=> S-adenosyl-L-methionine + 3-demethylubiquinol-6  (intracellular)
   Genes: MetaCyc_GHEJ_1737_MONOMER

396. MNXR23725_i, EC 2.1.1.64
   H(+) + S-adenosyl-L-homocysteine + ubiquinol-10 <=> S-adenosyl-L-methionine + 3-demethylubiquinol-10  (intracellular)

397. MNXR36765_i, EC 2.1.1.131
   2 H(+) + precorrin-4(8-) + S-adenosyl-L-homocysteine <=> S-adenosyl-L-methionine + precorrin-3B  (intracellular)
   Genes: MetaCyc_GHEJ_3713_MONOMER

398. MNXR37261_i, EC 1.14.13.83
   H2O + NAD(+) + precorrin-3B <=> H(+) + NADH(2-) + precorrin-3A(7-) + dioxygen  (intracellular)

399. MNXR23949_i, EC 1.3.1.9
   H(+) + NADH(2-) + a trans hex-2-enoyl-[acp] <=> a hexanoyl-[acp] + NAD(+)  (intracellular)

400. MNXR61938_i, EC 6.5.1.2
   DNA + NAD(+) + (deoxynucleotides)(m) <=> AMP + beta-nicotinamide D-ribonucleotide + (deoxynucleotides)(m)  (intracellular)
   Genes: MetaCyc_GHEJ_2222_MONOMER

401. MNXR61937_i, EC 6.5.1.1
   diphosphate(3-) + AMP + deoxyribonucleotide <=> deoxyribonucleotide + ATP + (deoxynucleotides)(m)  (intracellular)
   Genes: MetaCyc_GHEJ_77_MONOMER

402. MNXR63156_i, EC 1.2.1.10
   H(+) + NADH(2-) + isobutyryl-CoA <=> CoA + isobutyraldehyde + NAD(+)  (intracellular)
   Genes: MetaCyc_GHEJ_2109_MONOMER or MetaCyc_GHEJ_3047_MONOMER

403. RXN66-478
   phytol + NAD(+) <=> phytenal: C20H38O + NADH(2-) + H(+)  (intracellular)

404. Secondary_alcohol:NAD+ oxidoreductase, EC 1.1.1.1, 1.1.1.-
   H(+) + NADH(2-) + ketone <=> a secondary alcohol + NAD(+)  (intracellular)
   Genes: MetaCyc_GHEJ_2328_MONOMER

405. MNXR22345_i, EC 1.1.1.35
   H(+) + NADH(2-) + 3-[(3aS,4S,5R,7aS)-5-hydroxy-7a-methyl-1-oxo-octahydro-1H-inden-4-yl]-3-oxopropanoyl-CoA <=> NAD(+) + 3-[(3aS,4S,5R,7aS)-5-hydroxy-7a-methyl-1-oxo-octahydro-1H-inden-4-yl]-3-hydroxypropanoyl-CoA  (intracellular)

406. MNXR22344_i, EC 4.2.1.-
   H2O + (2E)-3-[(3aS,4S,5R,7aS)-5-hydroxy-7a-methyl-1-oxo-octahydro-1H-inden-4-yl]prop-2-enoyl-CoA <=> 3-[(3aS,4S,5R,7aS)-5-hydroxy-7a-methyl-1-oxo-octahydro-1H-inden-4-yl]-3-hydroxypropanoyl-CoA  (intracellular)

407. MNXR64215_i, EC 1.1.1.-
   H2O + 2 NAD(+) + UDP-N-acetyl-alpha-D-mannosamine <=> 3 H(+) + 2 NADH(2-) + UDP-N-acetyl-beta-D-mannosaminouronate  (intracellular)
   Genes: MetaCyc_GHEJ_1122_MONOMER

408. MNXR56888_i, EC 2.4.1.180
   H(+) + UDP + beta-D-ManNAcA-(1->4)-alpha-D-GlcNAc-1-diphospho-ditrans,octacis-undecaprenol <=> N-acetyl-D-glucosaminyldiphospho-ditrans,octacis-undecaprenol + UDP-N-acetyl-beta-D-mannosaminouronate  (intracellular)
   Genes: MetaCyc_GHEJ_3754_MONOMER

409. UDP-N-acetyl-D-glucosamine:undecaprenyl-phosphate N-acetyl-D-glucosamine phosphotransferase, EC 2.7.8.33
   UDP-N-acetyl-alpha-D-glucosamine(2-) + ditrans,octacis-undecaprenyl phosphate <=> N-acetyl-D-glucosaminyldiphospho-ditrans,octacis-undecaprenol + UMP(2-)  (intracellular)
   Genes: MetaCyc_GHEJ_3763_MONOMER

410. MNXR62269_i, EC 2.7.8.-
   UDP-N-acetylmuramoyl-L-alanyl-D-glutamyl-6-carboxy-L-lysyl-D-alanyl-D-alanine + trans,octacis-decaprenyl phosphate <=> N-acetylmuramoyl-pentapeptide-diphospho-decaprenol + UMP(2-)  (intracellular)
   Genes: MetaCyc_GHEJ_3391_MONOMER

411. MNXR62270_i, EC 2.4.1.227
   H(+) + N-acetylglucosamine--N-acetylmuramyl-(pentapeptide) pyrophosphoryl-decaprenol + UDP <=> N-acetylmuramoyl-pentapeptide-diphospho-decaprenol + UDP-N-acetyl-alpha-D-glucosamine(2-)  (intracellular)
   Genes: MetaCyc_GHEJ_3388_MONOMER

412. MNXR62354_i, EC 2.4.1.227
   H(+) + N-acetylmuramoyl-L-alanyl-D-glutamyl-L-lysyl-D-alanine-diphosphoundecaprenyl-N-acetylglucosamine + UDP <=> N-acetylmuramoyl-L-alanyl-γ-D-glutamyl-L-lysyl- D-alanyl-diphosphoundecaprenol + UDP-N-acetyl-alpha-D-glucosamine(2-)  (intracellular)
   Genes: MetaCyc_GHEJ_3388_MONOMER

413. MNXR37391_i, EC 2.7.8.13
   ditrans,octacis-undecaprenyl phosphate + UDP-N-acetylmuramoyl-L-alanyl-γ-D-glutamyl-L-lysyl-D-alanine <=> N-acetylmuramoyl-L-alanyl-γ-D-glutamyl-L-lysyl- D-alanyl-diphosphoundecaprenol + UMP(2-)  (intracellular)
   Genes: MetaCyc_GHEJ_3391_MONOMER

414. MNXR14429_i, EC 3.1.3.2, 3.6.1.29, 3.6.1.5
   H(+) + 2 H(+) + UMP(2-) + 2 phosphate <=> UTP (3-) + 2 H2O  (intracellular)

415. MNXR24364_i
   H2O + an oxidized flavodoxin + dUTP(3-) <=> UTP (3-) + a reduced flavodoxin  (intracellular)

416. MNXR24363_i
   H2O + dCTP(3-) + an oxidized flavodoxin <=> a reduced flavodoxin + CTP(3-)  (intracellular)

417. MNXR24365_i
   H2O + dATP + an oxidized flavodoxin <=> ATP + a reduced flavodoxin  (intracellular)

418. MNXR24366_i
   H2O + dGTP(3-) + an oxidized flavodoxin <=> a reduced flavodoxin + GTP  (intracellular)

419. MNXR9881_i, EC 3.6.1.5
   2 H2O + CTP(3-) <=> H(+) + 2 H(+) + CMP + 2 phosphate  (intracellular)

420. MNXR24844_i, EC 2.7.7.72
   ATP + a tRNA precursor + 2 CTP(3-) <=> 3 diphosphate(3-) + a tRNA containing a 3' CCA end  (intracellular)
   Genes: MetaCyc_GHEJ_704_MONOMER

421. diphosphate phosphohydrolase, EC 3.6.1.1
   H(+) + 2 phosphate <=> diphosphate(3-) + H2O  (intracellular)
   Genes: MetaCyc_GHEJ_1302_MONOMER

422. GTP:GTP guanylyltransferase, EC 2.7.7.65
   2 diphosphate(3-) + c-di-GMP(2-) <=> 2 GTP  (intracellular)
   Genes: MetaCyc_GHEJ_1339_MONOMER or MetaCyc_GHEJ_2305_MONOMER or MetaCyc_GHEJ_2582_MONOMER or MetaCyc_GHEJ_3092_MONOMER or MetaCyc_GHEJ_3375_MONOMER

423. MNXR20434_i, EC 2.7.7.42
   ATP + a glutamine synthase <=> diphosphate(3-) + adenylyl-glutamine synthase  (intracellular)
   Genes: MetaCyc_GHEJ_1226_MONOMER

424. MNXR63196_i, EC 6.3.4.19
   2 H(+) + diphosphate(3-) + AMP + a [tRNAIle2]-2-lysidine34 <=> a [tRNAIle2]-cytidine34 + ATP + L-lysinium(1+)  (intracellular)
   Genes: MetaCyc_GHEJ_3361_MONOMER

425. MNXR21397_i, EC 6.3.1.-
   H(+) + diphosphate(3-) + N-acetylmuramoyl-L-alanyl-D-isoglutaminyl-N-(β-D-asparaginyl)-L-lysyl-D-alanyl-D-alanine-diphosphoundecaprenyl-N-acetylglucosamine + AMP <=> N-acetylmuramoyl-L-alanyl-D-isoglutaminyl-N-(β-D-asparatyl)-L-lysyl-D-alanyl-D-alanine-diphosphoundecaprenyl-N-acetylglucosamine + NH4(+) + ATP  (intracellular)
   Genes: MetaCyc_GHEJ_3201_MONOMER

426. MNXR62325_i, EC 1.4.5.1
   H2O + an electron-transfer-related quinone + a D-amino acid <=> NH4(+) + a 2-oxocarboxylate + an electron-transfer-related quinol  (intracellular)
   Genes: MetaCyc_GHEJ_3965_MONOMER

427. D-amino-acid:(acceptor) oxidoreductase (deaminating), EC 1.4.99.1
   H2O + a D-amino acid + an oxidized electron acceptor <=> H(+) + NH4(+) + AH2 + a 2-oxocarboxylate  (intracellular)
   Genes: MetaCyc_GHEJ_3965_MONOMER or MetaCyc_GHEJ_1418_MONOMER

428. ammonia monooxygenase, EC 1.14.99.39
   H2O + hydroxylamine + an oxidized electron acceptor <=> NH4(+) + AH2 + dioxygen  (intracellular)

429. MNXR62255_i
   2 H(+) + ascorbate + an oxidized electron acceptor <=> AH2 + Ascorbate radical  (intracellular)

430. MNXR58323_i, EC 1.14.19.-, 1.14.19.6
   2 H2O + linoleate + an oxidized electron acceptor <=> AH2 + oleate + dioxygen  (intracellular)
   Genes: MetaCyc_GHEJ_1850_MONOMER

431. MNXR22237_i, EC 3.1.1.1
   H2O + an all-trans-retinyl ester <=> oleate + all-trans-retinol  (intracellular)
   Genes: MetaCyc_GHEJ_1911_MONOMER or MetaCyc_GHEJ_395_MONOMER

432. MNXR2010_i, EC 6.2.1.3
   diphosphate(3-) + AMP + oleoyl-CoA(4-) <=> CoA + ATP + oleate  (intracellular)
   Genes: MetaCyc_GHEJ_416_MONOMER or MetaCyc_GHEJ_1403_MONOMER or MetaCyc_GHEJ_3496_MONOMER

433. MNXR22988_i, EC 6.2.1.3
   diphosphate(3-) + AMP + acyl-CoA <=> CoA + ATP + oleate  (intracellular)
   Genes: MetaCyc_GHEJ_416_MONOMER or MetaCyc_GHEJ_1403_MONOMER or MetaCyc_GHEJ_3496_MONOMER

434. MNXR21314_i, EC 1.13.11.2
   H(+) + 2-hydroxy-6-oxohepta-2,4-dienoate <=> 3-methylcatechol + dioxygen  (intracellular)
   Genes: MetaCyc_GHEJ_3034_MONOMER or MetaCyc_GHEJ_3050_MONOMER

435. MNXR26467_i, EC 1.7.3.3
   H(+) + urate + H2O + dioxygen <=> 5-hydroxyisouric acid + hydrogen peroxide  (intracellular)
   Genes: MetaCyc_GHEJ_1354_MONOMER

436. superoxide:superoxide oxidoreductase, EC 1.15.1.1
   2 H(+) + 2 superoxide <=> hydrogen peroxide + dioxygen  (intracellular)
   Genes: MetaCyc_GHEJ_1717_MONOMER or MetaCyc_GHEJ_3173_MONOMER

437. MNXR22261_i, EC 1.4.3.19
   H(+) + 2-iminoacetate + hydrogen peroxide <=> glycine + dioxygen  (intracellular)

438. MNXR36124_i, EC 3.4.11.2
   S-alkyl-L-cysteine + glycine <=> a [Cys-Gly]-S-conjugate + H2O  (intracellular)
   Genes: MetaCyc_GHEJ_2707_MONOMER

439. MNXR63160_i, EC 3.4.11.2
   H2O + 4-hydroxy-2-nonenal-[Cys-Gly] conjugate <=> glycine + 4-hydroxy-2-nonenal-[L-Cys] conjugate  (intracellular)

440. MNXR19333_i, EC 1.13.12.16
   nitroethane + dioxygen <=> nitrite + acetaldehyde + MNXM9214_i  (intracellular)
   Genes: MetaCyc_GHEJ_1191_MONOMER

441. MNXR1047_i, EC 1.11.1.6
   2 H2O + acetaldehyde <=> hydrogen peroxide + ethanol  (intracellular)
   Genes: MetaCyc_GHEJ_63_MONOMER

442. MNXR23435_i, EC 3.1.3.1
   ethanol + phosphate <=> ethyl phosphate(2-) + H2O  (intracellular)
   Genes: MetaCyc_GHEJ_2413_MONOMER

443. MNXR9226_i, EC 3.7.1.12
   H2O + cobalt-precorrin-5A <=> H(+) + cobalt-precorrin-5B + acetaldehyde  (intracellular)
   Genes: MetaCyc_GHEJ_3712_MONOMER

444. MNXR9218_i, EC 2.1.1.195
   2 H(+) + S-adenosyl-L-homocysteine + cobalt-precorrin-6A <=> S-adenosyl-L-methionine + cobalt-precorrin-5B  (intracellular)
   Genes: MetaCyc_GHEJ_3709_MONOMER

445. S-adenosyl-L-methionine:tRNA 5-methylaminomethyl-2-thiouridine methyltransferase, EC 2.1.1.61
   H(+) + S-adenosyl-L-homocysteine + tRNA containing 5-methylaminomethyl-2-thiouridylate <=> S-adenosyl-L-methionine + a tRNA containing 5-aminomethyl-2-thiouridine  (intracellular)
   Genes: MetaCyc_GHEJ_1982_MONOMER

446. R02961, EC 2.1.1.72
   H(+) + DNA-6-Methyl-Amino-Purines + S-adenosyl-L-homocysteine <=> DNA-Adenines + S-adenosyl-L-methionine  (intracellular)
   Genes: MetaCyc_GHEJ_4_MONOMER or MetaCyc_GHEJ_1436_MONOMER or MetaCyc_GHEJ_3103_MONOMER or MetaCyc_GHEJ_3563_MONOMER

447. MNXR57399_i, EC 2.1.1.189
   H(+) + 5-methyluracil747 in 23S rRNA + S-adenosyl-L-homocysteine <=> uracil747 in 23S rRNA + S-adenosyl-L-methionine  (intracellular)
   Genes: MetaCyc_GHEJ_2943_MONOMER

448. MNXR62049_i, EC 1.9.6.1
   nitrite + ferricytochrome <=> nitrate + ferrocytochrome  (intracellular)
   Genes: MetaCyc_GHEJ_2571_MONOMER or MetaCyc_GHEJ_3980_MONOMER